One subsystem of SRR9206002.asm1 (Gibbons-Lab/2021_microbiome_course_data), a genome-scale metabolic model of an organism or community that the file does not name: 3 reactions and 2 genes.
The model file names no subsystems; reactions are grouped by the subsystem or pathway that their identifiers have in BiGG, VMH, KEGG or MetaCyc, so a group may be only a fragment of its pathway.

1. 4 amino 5 hydroxymethyl 2 methylpyrimidine synthetase
   5-amino-1-(5-phospho-D-ribosyl)imidazole + 2 H+ → 4-Amino-5-hydroxymethyl-2-methylpyrimidine + Glycolaldehyde + Phosphate  (cytosol)
   Genes: k141_15_62
   MetaNetX MNXR95632

2. Thiamin phosphatase, EC 3.1.3.2
   H2O + Thiamin monophosphate → Phosphate + Thiamin  (cytosol)
   MetaNetX MNXR138861

3. Thiazole synthesis from xylulose
   L-Cysteine + 1-deoxy-D-xylulose + Oxidized ferredoxin + L-Tyrosine → 4-Hydroxy-benzyl alcohol + 4-Methyl-5-(2-hydroxyethyl)-thiazole + CO2 + Reduced ferredoxin + H2O + 2 H+ + Ammonium + Pyruvate  (cytosol)
   Genes: k141_16_144
   MetaNetX MNXR104863

Genes: k141_15_62, k141_16_144

Subsystem: Thiamine metabolism